Clostridium difficile 630 (csbl/Jenior_CdifficileGENRE_2021): Aminobenzoate degradation
Organism: Clostridioides difficile 630
3 reactions and 2 genes.
The model file names no subsystems; reactions are grouped by the subsystem or pathway that their identifiers have in BiGG, VMH, KEGG or MetaCyc, so a group may be only a fragment of its pathway.

1. rxn07622, EC 3.7.1.-
   H2O + Dihydrophloroglucinol ⇌ H+ + 3-Hydroxy-5-oxohexanoate  (cytosol)
   Genes: 272563_._8_._peg_._3588

2. rxn03721, EC 3.1.8.1
   H2O + DNTP ⇌ H+ + PNP + DETP  (cytosol)
   Genes: 272563_._8_._peg_._2977

3. rxn03837, EC 3.1.8.1
   H2O + Paraoxon ⇌ H+ + PNP + Diethylphosphoric acid  (cytosol)
   Genes: 272563_._8_._peg_._2977